One subsystem of EMBL GEMs Shigella dysenteriae Sd197, a genome-scale metabolic model of Shigella dysenteriae Sd197: 3 reactions and 4 genes.
The model file names no subsystems; reactions are grouped by the subsystem or pathway that their identifiers have in BiGG, VMH, KEGG or MetaCyc, so a group may be only a fragment of its pathway.

1. Alcohol dehydrogenase  glycerol  NADP, EC 1.1.1.72
   D-Glyceraldehyde + H+ + NADPH -> Glycerol + NADP+  (cytosol)
   Genes: YP_402019.1 or YP_404559.1

2. Dihydroxyacetone kinase, EC 2.7.1.29
   ATP + Dihydroxyacetone -> ADP + Dihydroxyacetone phosphate + H+  (cytosol)
   Genes: YP_405698.1

3. D-Glyceraldehyde dehydrogenase, EC 1.2.1.3
   D-Glyceraldehyde + H2O + NAD+ -> (R)-Glycerate + 2 H+ + NADH  (cytosol)
   Genes: YP_404360.1

Subsystem: Glycerolipid metabolism